One subsystem of Path2Models BMID000000141607, a genome-scale metabolic model of Helicobacter pylori (strain Shi470): 16 reactions and 20 genes.
The model assigns no subsystems; reactions are grouped by the KEGG pathway of their KEGG reaction, so a group may be only a fragment of its pathway. Arrows are two-way because the pipeline did not curate directions.

- CoA + acetoacetyl-CoA(4-) <-> 2 acetyl-CoA(4-) in the intracellular. Acetyl-CoA:acetyl-CoA C-acetyltransferase (EC 2.3.1.16, 2.3.1.9), encoded by HPSH_03405.
- H(+) + pyruvate + D-glyceraldehyde 3-phosphate <-> CO(2) + 1-deoxy-D-xylulose 5-phosphate(2-) in the intracellular. 1-Deoxy-D-xylulose-5-phosphate pyruvate-lyase (carboxylating) (EC 2.2.1.7), encoded by HPSH_01830 or MetaCyc_GHHZ_365_MONOMER.
- H(+) + NADPH + 1-deoxy-D-xylulose 5-phosphate(2-) <-> 2-C-methyl-D-erythritol 4-phosphate(2-) + NADP(+) in the intracellular. 1-Deoxy-D-xylulose-5-phosphate isomeroreductase (EC 1.1.1.267), encoded by HPSH_01115 or MetaCyc_GHHZ_221_MONOMER.
- H(+) + diphosphate(3-) + 4-CDP-2-C-methyl-D-erythritol(2-) <-> H(+) + 2-C-methyl-D-erythritol 4-phosphate(2-) + CTP(3-) in the intracellular. CTP: 2-C-Methyl-D-erythritol 4-phosphate cytidylyltransferase (EC 2.7.7.60), encoded by HPSH_02215 or MetaCyc_GHHZ_443_MONOMER.
- Dimethylallyl diphosphate + H2O + NADP(+) <-> H(+) + NADPH + 1-hydroxy-2-methyl-2-(E)-butenyl 4-diphosphate in the intracellular. dimethyallyl diphosphate:NADP+ oxidoreductase (EC 1.17.1.2), encoded by HPSH_05405 or MetaCyc_GHHZ_1074_MONOMER.
- H(+) + 2-C-methyl-D-erythritol 2,4-cyclic diphosphate(2-) + 2 reduced ferredoxin <-> 2 oxidized ferredoxin + H2O + 1-hydroxy-2-methyl-2-(E)-butenyl 4-diphosphate in the intracellular. (E)-4-hydroxy-3-methylbut-2-en-1-yl-diphosphate:oxidized ferredoxin oxidoreductase (hydrating) (EC 1.17.7.1), encoded by HPSH_03735 or MetaCyc_GHHZ_742_MONOMER.
- Dimethylallyl diphosphate + H2O + NAD(+) <-> H(+) + NADH(2-) + 1-hydroxy-2-methyl-2-(E)-butenyl 4-diphosphate in the intracellular. R08210 (EC 1.17.1.2), encoded by HPSH_05405.
- H2O + NADP(+) + Isopentenyl diphosphate <-> H(+) + NADPH + 1-hydroxy-2-methyl-2-(E)-butenyl 4-diphosphate in the intracellular. isopentenyl-diphosphate:NAD(P)+ oxidoreductase (EC 1.17.1.2), encoded by HPSH_05405 or MetaCyc_GHHZ_1074_MONOMER.
- H2O + NAD(+) + Isopentenyl diphosphate <-> H(+) + NADH(2-) + 1-hydroxy-2-methyl-2-(E)-butenyl 4-diphosphate in the intracellular. isopentenyl-diphosphate:NAD+ oxidoreductase (EC 1.17.1.2), encoded by HPSH_05405.
- H(+) + 4-CDP-2-C-methyl-D-erythritol 2-phosphate + ADP <-> 4-CDP-2-C-methyl-D-erythritol(2-) + ATP in the intracellular. ATP:4-(Cytidine 5'-diphospho)-2-C-methyl-D-erythritol 2-phosphotransferase (EC 2.7.1.148), encoded by HPSH_07385 or MetaCyc_GHHZ_1474_MONOMER.
- 4-CDP-2-C-methyl-D-erythritol 2-phosphate <-> 2-C-methyl-D-erythritol 2,4-cyclic diphosphate(2-) + CMP in the intracellular. 2-Phospho-4-(cytidine 5'-diphospho)-2-C-methyl-D-erythritol CMP-lyase (cyclizing) (EC 4.6.1.12), encoded by HPSH_02215 or MetaCyc_GHHZ_443_MONOMER.
- Dimethylallyl diphosphate <-> Isopentenyl diphosphate in the intracellular. Isopentenyl-diphosphate delta3-delta2-isomerase (EC 5.3.3.2), no gene assigned.
- Dimethylallyl diphosphate + Isopentenyl diphosphate <-> Geranyl diphosphate + diphosphate(3-) in the intracellular. GPPSYN-RXN (EC 2.5.1.1, 2.5.1.10, 2.5.1.29), encoded by HPSH_04895 or MetaCyc_GHHZ_1405_MONOMER.
- Geranyl diphosphate + Isopentenyl diphosphate <-> diphosphate(3-) + Farnesyl diphosphate in the intracellular. Geranyl-diphosphate:isopentenyl-diphosphate geranyltrans-transferase (EC 2.5.1.1, 2.5.1.10, 2.5.1.29), encoded by HPSH_04895 or MetaCyc_GHHZ_974_MONOMER or MetaCyc_GHHZ_1405_MONOMER.
- Farnesyl diphosphate + 8 Isopentenyl diphosphate <-> 8 diphosphate(3-) + Undecaprenyl diphosphate in the intracellular. (2E,6E)-farnesyl-diphosphate:isopentenyl-diphosphate cistransferase (adding 8 isopentenyl units) (EC 2.5.1.31), encoded by HPSH_06315 or MetaCyc_GHHZ_1262_MONOMER.
- Farnesyl diphosphate + 5 Isopentenyl diphosphate <-> 5 diphosphate(3-) + all-trans-Octaprenyl diphosphate in the intracellular. (2E,6E)-farnesyl-diphosphate:isopentenyl-diphosphate farnesyltranstransferase (adding 5 isopentenyl units) (EC 2.5.1.90), encoded by HPSH_01250 or MetaCyc_GHHZ_249_MONOMER.

Subsystem: Terpenoid backbone biosynthesis